Limonene and pinene degradation in Methylovorus sp. (strain SIP3-4)
Subsystem of Path2Models BMID000000141948, a genome-scale metabolic model of Methylovorus sp. (strain SIP3-4). It holds 1 reaction and 1 gene.
The model assigns no subsystems; reactions are grouped by the KEGG pathway of their KEGG reaction, so a group may be only a fragment of its pathway. Arrows are two-way because the pipeline did not curate directions.

1. Aldehyde:NAD+ oxidoreductase, EC 1.2.1.3
   H2O + perillyl aldehyde + NAD(+) <-> 2 H(+) + NADH(2-) + perillate  (intracellular)
   Genes: Msip34_1176
   KEGG R06366